BR_LR (itsamit/BovineGut): Lysine degradation
Organism: an organism or community that the file does not name
4 reactions and 2 genes.
The model file names no subsystems; reactions are grouped by the subsystem or pathway that their identifiers have in BiGG, VMH, KEGG or MetaCyc, so a group may be only a fragment of its pathway.

1. 6-Amino-2-oxohexanoate cyclation (rxn02916_c0br)
   2-Oxo-6-aminocaproate → delta1-Piperideine-2-carboxylate + H2O + H+  (c0br)
   Genes: unknown gene

2. N2 D 1 carboxylethyl L lysine NADP plus oxidoreductase L lysine forming (rxn00314_c0br), EC 1.5.1.16
   Lysopine + H2O + NADP ⇌ NADPH + Pyruvate + L-Lysine + H+  (c0br)
   Genes: fig|6666666.1104739.peg.21

3. 6-Amino-2-oxohexanoate cyclation (rxn02916_c0lr)
   2-Oxo-6-aminocaproate → delta1-Piperideine-2-carboxylate + H2O + H+  (c0lr)
   Genes: unknown gene

4. N2 D 1 carboxylethyl L lysine NADP plus oxidoreductase L lysine forming (rxn00314_c0lr), EC 1.5.1.16
   Lysopine + H2O + NADP ⇌ NADPH + Pyruvate + L-Lysine + H+  (c0lr)
   Genes: fig|6666666.1104740.peg.482